Cyanoamino acid metabolism in Clostridium botulinum (strain Loch Maree / Type A3)
Subsystem of Path2Models BMID000000141843, a genome-scale metabolic model of Clostridium botulinum (strain Loch Maree / Type A3). It holds 3 reactions and 7 genes.
The model assigns no subsystems; reactions are grouped by the KEGG pathway of their KEGG reaction, so a group may be only a fragment of its pathway. Arrows are two-way because the pipeline did not curate directions.

1. 5,10-Methylenetetrahydrofolate:glycine hydroxymethyltransferase (MNXR2619_i), EC 2.1.2.1
   (6R)-5,10-methylenetetrahydrofolate + H2O + glycine <-> L-serine + (6S)-5,6,7,8-tetrahydrofolate  (intracellular)
   Genes: CLK_1980 or CLK_0097 or MetaCyc_GH05_2632_MONOMER

2. L-aspartate:ammonia ligase (AMP-forming) (MNXR844_i), EC 6.3.1.1, 6.3.5.4
   H(+) + diphosphate(3-) + AMP + L-asparagine zwitterion <-> NH4(+) + ATP + L-aspartate(1-)  (intracellular)
   Genes: CLK_0983 or CLK_1899 or MetaCyc_GH05_1641_MONOMER

3. L-Asparagine amidohydrolase (MNXR842_i), EC 3.5.1.1, 3.5.1.38, 3.5.5.4
   NH4(+) + L-aspartate(1-) <-> L-asparagine zwitterion + H2O  (intracellular)
   Genes: CLK_1899 or CLK_0983 or MetaCyc_GH05_2551_MONOMER

Genes: CLK_0983, CLK_1899, MetaCyc_GH05_1641_MONOMER, MetaCyc_GH05_2551_MONOMER, CLK_1980, CLK_0097, MetaCyc_GH05_2632_MONOMER